One carbon pool by folate in an organism or community that the file does not name
Subsystem of P2_G8 (Mvgnu/glyclact), a genome-scale metabolic model of an organism or community that the file does not name. It holds 3 reactions and 2 genes.
The model file names no subsystems; reactions are grouped by the subsystem or pathway that their identifiers have in BiGG, VMH, KEGG or MetaCyc, so a group may be only a fragment of its pathway.

- 7,8-Dihydrofolate + H+ + NADH => NAD+ + 5,6,7,8-Tetrahydrofolate in the cytosol. Dihydrofolate reductase (NAD+) (EC 1.5.1.3), no gene assigned.
- S Aminomethyldihydrolipoylprotein CH6NS2X + 5,6,7,8-Tetrahydrofolate => Dihydrolipolprotein H2S2X + 5,10-Methylenetetrahydrofolate + Ammonium in the cytosol. Glycine cleavage complex (EC 2.1.2.10), encoded by MBJDDIIC_02051.
- N1-(5-Phospho-D-ribosyl)glycinamide + H2O + 5,10-Methenyltetrahydrofolate => N2-Formyl-N1-(5-phospho-D-ribosyl)glycinamide + 2 H+ + 5,6,7,8-Tetrahydrofolate in the cytosol. FGFT_1, encoded by MBJDDIIC_01249.